# Cardiolipin Biosynthesis CL(14:0/15:0/18:0/18:2(9Z,12Z)) (SMP0096460, PW097483)

Organism: Drosophila melanogaster
Category: Metabolite Pathway / Metabolic

## Steps
1. NADH + Dihydroxyacetone phosphate + Hydrogen Ion => NAD + Glycerol 3-phosphate; enzyme: Glycerol-3-phosphate dehydrogenase [NAD(+)], cytoplasmic (Gpdh)
2. Tetradecanoyl-CoA + Glycerol 3-phosphate => Coenzyme A + LPA(14:0/0:0); enzyme: BcDNA.GH07066 (mino)
3. Pentadecanoyl-CoA + LPA(14:0/0:0) => Coenzyme A + PA(14:0/15:0); enzyme: 1-acyl-sn-glycerol-3-phosphate acyltransferase (Agpat1)
4. Transport: PA(14:0/15:0) [Mitochondrial Outer Membrane] => PA(14:0/15:0) [Mitochondrial Inner Membrane]
5. Cytidine triphosphate + PA(14:0/15:0) => CDP-DG(14:0/15:0) + Pyrophosphate; enzyme: Phosphatidate cytidylyltransferase (CdsA-RA); EC 2.7.7.41
6. CDP-DG(14:0/15:0) + Glycerol 3-phosphate => Cytidine monophosphate + PGP(14:0/15:0); enzyme: CDP-diacylglycerol--glycerol-3-phosphate 3-phosphatidyltransferase (PL D); EC 2.7.8.5
7. Water + PGP(14:0/15:0) => PG(14:0/15:0) + Phosphate; enzyme: Phosphatidylglycerophosphatase and protein-tyrosine phosphatase 1 (PTPMT1)
8. PG(14:0/15:0) + CDP-DG(18:0/18:2(9Z,12Z)) => CL(14:0/15:0/18:0/18:2(9Z,12Z)) + Cytidine monophosphate; enzyme: Probable cardiolipin synthase (CMP-forming) (CLS)

## Linked pathways
Glycolysis via Dihydroxyacetone phosphate

## Proteins
Phosphatidate cytidylyltransferase (CdsA-RA, B6IDT4); BcDNA.GH07066 (mino, Q9Y137); 1-acyl-sn-glycerol-3-phosphate acyltransferase (Agpat1, Q9VYJ4); Glycerol-3-phosphate dehydrogenase [NAD(+)], cytoplasmic (Gpdh, Q9VML0); CDP-diacylglycerol--glycerol-3-phosphate 3-phosphatidyltransferase (PL D, Q9VE36); Phosphatidylglycerophosphatase and protein-tyrosine phosphatase 1 (PTPMT1, Q9VCI6); Probable cardiolipin synthase (CMP-forming) (CLS, Q9VBN4)

## Metabolites
CDP-DG(14:0/15:0); CDP-DG(18:0/18:2(9Z,12Z)); CL(14:0/15:0/18:0/18:2(9Z,12Z)); Coenzyme A; Cytidine monophosphate; Cytidine triphosphate; Dihydroxyacetone phosphate; Glycerol 3-phosphate; Hydrogen Ion; LPA(14:0/0:0); NAD; NADH; PA(14:0/15:0); PG(14:0/15:0); PGP(14:0/15:0); Pentadecanoyl-CoA; Phosphate; Pyrophosphate; Tetradecanoyl-CoA; Water

## Description
Cardiolipin (CL) is an important component of the inner mitochondrial membrane where it constitutes about 20% of the total lipid composition. It is essential for the optimal function of numerous enzymes that are involved in mitochondrial energy metabolism (Wikipedia). Cardiolipin biosynthesis occurs mainly in the mitochondria, but there also exists an alternative synthesis route for CDP-diacylglycerol that takes place in the endoplasmic reticulum. This second route may supplement this pathway. All membrane-localized enzymes are coloured dark green in the image. First, dihydroxyacetone phosphate (or glycerone phosphate) from glycolysis is used by the cytosolic enzyme glycerol-3-phosphate dehydrogenase [NAD(+)] to synthesize sn-glycerol 3-phosphate. Second, the mitochondrial outer membrane enzyme glycerol-3-phosphate acyltransferase esterifies an acyl-group to the sn-1 position of sn-glycerol 3-phosphate to form 1-acyl-sn-glycerol 3-phosphate (lysophosphatidic acid or LPA). Third, the enzyme 1-acyl-sn-glycerol-3-phosphate acyltransferase converts LPA into phosphatidic acid (PA or 1,2-diacyl-sn-glycerol 3-phosphate) by esterifying an acyl-group to the sn-2 position of the glycerol backbone. PA is then transferred to the inner mitochondrial membrane to continue cardiolipin synthesis. Fourth, magnesium-dependent phosphatidate cytidylyltransferase catalyzes the conversion of PA into CDP-diacylglycerol. Fifth, CDP-diacylglycerol--glycerol-3-phosphate 3-phosphatidyltransferase synthesizes phosphatidylglycerophosphate (PGP). Sixth, phosphatidylglycerophosphatase and protein-tyrosine phosphatase dephosphorylates PGP to form phosphatidylglycerol (PG). Last, cardiolipin synthase catalyzes the synthesis of cardiolipin by transferring a phosphatidyl group from a second CDP-diacylglycerol to PG. It requires a divalent metal cation cofactor.

## References
PMID 21676256, PMID 22409430, PMID 21985965, PMID 10731132, PMID 12537568, PMID 12537572